purine deoxyribonucleosides salvage in an organism or community that the file does not name
Subsystem of DL (cumbof/muODE), a genome-scale metabolic model of an organism or community that the file does not name. It holds 15 reactions and 2 genes.

1. ATP:2'-deoxy-5-hydroxymethylcytidine-5'-diphosphate phosphotransferase (rxn00107_c0), EC 2.7.4.6
   ATP + 2'-Deoxy-5-hydroxymethylcytidine-5'-diphosphate <-> ADP + 2'-Deoxy-5-hydroxymethylcytidine-5'-triphosphate  (cytosol)
   Genes: CP102280_1_461

2. ATP:UDP phosphotransferase (rxn00117_c0), EC 2.7.4.6
   ATP + UDP <-> ADP + UTP  (cytosol)
   Genes: CP102280_1_461

3. ATP:GDP phosphotransferase (rxn00237_c0), EC 2.7.4.6
   ATP + GDP <-> ADP + GTP  (cytosol)
   Genes: CP102280_1_461

4. ATP:nucleoside-diphosphate phosphotransferase (rxn00238_c0), EC 2.7.4.6
   ATP + NDP <-> ADP + NTP  (cytosol)
   Genes: CP102280_1_461

5. ATP:CDP phosphotransferase (rxn00409_c0), EC 2.7.4.6
   ATP + CDP <-> ADP + CTP  (cytosol)
   Genes: CP102280_1_461

6. ATP:IDP phosphotransferase (rxn00515_c0), EC 2.7.4.6
   ATP + IDP <-> ADP + ITP  (cytosol)
   Genes: CP102280_1_461

7. ATP:dAMP phosphotransferase (rxn01127_c0), EC 2.7.4.3
   H+ + ATP + dAMP <-> ADP + dADP  (cytosol)
   Genes: CP102280_1_461

8. ATP:dADP phosphotransferase (rxn00839_c0), EC 2.7.4.6
   ATP + dADP <-> ADP + dATP  (cytosol)
   Genes: CP102280_1_461

9. ATP:(d)GMP phosphotransferase (rxn01509_c0), EC 2.7.4.8
   H+ + ATP + dGMP <-> ADP + dGDP  (cytosol)

10. ATP:dGDP phosphotransferase (rxn01353_c0), EC 2.7.4.6
   ATP + dGDP <-> ADP + dGTP  (cytosol)
   Genes: CP102280_1_461

11. ATP:dTDP phosphotransferase (rxn01512_c0), EC 2.7.4.6
   ATP + dTDP <-> ADP + TTP  (cytosol)
   Genes: CP102280_1_461

12. ATP:dCDP phosphotransferase (rxn01673_c0), EC 2.7.4.6
   ATP + dCDP <-> ADP + dCTP  (cytosol)
   Genes: CP102280_1_461

13. ATP:dUDP phosphotransferase (rxn01678_c0), EC 2.7.4.6
   ATP + dUDP <-> ADP + dUTP  (cytosol)
   Genes: CP102280_1_461

14. ATP:dIDP phosphotransferase (rxn02517_c0), EC 2.7.4.6
   ATP + dIDP <-> ADP + dITP  (cytosol)
   Genes: CP102280_1_461

15. ATP:deoxynucleoside-phosphate phosphotransferase (rxn06630_c0), EC 2.7.4.25, 2.7.4.14, 2.7.4.13
   ATP + Deoxynucleoside phosphate <-> ADP + Deoxynucleoside diphosphate  (cytosol)
   Genes: CP102280_1_1557

Genes: CP102280_1_461, CP102280_1_1557